Pathway: Carbon metabolism - Lysobacter enzymogenes M497-1
KEGG pathway lem01200
Organism: Lysobacter enzymogenes M497-1 (Prokaryotes > Bacteria > other Gammaproteobacteria > Lysobacter)
The steps and any description are KEGG's general ones. This genome's genes are matched to them by orthology.
Class: Pathway map

Carbon metabolism is the most basic aspect of life. This map presents an overall view of central carbon metabolism, where the number of carbons is shown for each compound denoted by a circle, excluding a cofactor (CoA, CoM, THF, or THMPT) that is replaced by an asterisk. The map contains carbon utilization pathways of glycolysis (map00010), pentose phosphate pathway (map00030), and citrate cycle (map00020), and six known carbon fixation pathways (map00710 and map00720) as well as some pathways of methane metabolism (map00680). The six carbon fixation pathways are: (1) reductive pentose phosphate cycle (Calvin cycle) in plants and cyanobacteria that perform oxygenic photosynthesis, (2) reductive citrate cycle in photosynthetic green sulfur bacteria and some chemolithoautotrophs, (3) 3-hydroxypropionate bi-cycle in photosynthetic green nonsulfur bacteria, two variants of 4-hydroxybutyrate pathways in Crenarchaeota called (4) hydroxypropionate-hydroxybutyrate cycle and (5) dicarboxylate-hydroxybutyrate cycle, and (6) reductive acetyl-CoA pathway in methanogenic bacteria.

## Pentose phosphate pathway (Pentose phosphate cycle) (module M00004, complete in this genome)
(1) beta-D-Glucose 6-phosphate => D-Glucono-1,5-lactone 6-phosphate. beta-D-Glucose 6-phosphate + NADP+ <=> D-Glucono-1,5-lactone 6-phosphate + NADPH + H+ (R02736, EC 1.1.1.363, 1.1.1.49). Catalysed by glucose-6-phosphate 1-dehydrogenase: zwf (LEN_0127), LEN_2257. Alternatively: beta-D-Glucose 6-phosphate + NAD+ <=> D-Glucono-1,5-lactone 6-phosphate + NADH + H+ (R10907, EC 1.1.1.363). Catalysed by glucose-6-phosphate 1-dehydrogenase: zwf, LEN_2257.
(2) D-Glucono-1,5-lactone 6-phosphate => 6-Phospho-D-gluconate. D-Glucono-1,5-lactone 6-phosphate + H2O <=> 6-Phospho-D-gluconate (R02035, EC 3.1.1.31). Catalysed by 6-phosphogluconolactonase: pgl (LEN_0128), LEN_2255; 6-phosphogluconolactonase: LEN_0552.
(3) 6-Phospho-D-gluconate => D-Ribulose 5-phosphate. 6-Phospho-D-gluconate + NADP+ <=> D-Ribulose 5-phosphate + CO2 + NADPH + H+ (R01528, EC 1.1.1.44). Catalysed by 6-phosphogluconate dehydrogenase: gnd (LEN_0844). Alternatively: 6-Phospho-D-gluconate + NAD+ <=> D-Ribulose 5-phosphate + CO2 + NADH + H+ (R10221, EC 1.1.1.343). Catalysed by 6-phosphogluconate dehydrogenase: gnd.
(4) D-Ribulose 5-phosphate <=> D-Xylulose 5-phosphate (R01529, EC 5.1.3.1). Catalysed by ribulose-phosphate 3-epimerase: rpe (LEN_0924).
(5) From the product of step 3: D-Ribulose 5-phosphate <=> D-Ribose 5-phosphate. D-Ribose 5-phosphate <=> D-Ribulose 5-phosphate (R01056, EC 5.3.1.6). Catalysed by ribose 5-phosphate isomerase A: LEN_4076.
(6) D-Ribose 5-phosphate + D-Xylulose 5-phosphate <=> Sedoheptulose 7-phosphate + D-Glyceraldehyde 3-phosphate. Sedoheptulose 7-phosphate + D-Glyceraldehyde 3-phosphate <=> D-Ribose 5-phosphate + D-Xylulose 5-phosphate (R01641, EC 2.2.1.1). Catalysed by transketolase: tkt (LEN_3997).
(7) Sedoheptulose 7-phosphate + D-Glyceraldehyde 3-phosphate <=> D-Erythrose 4-phosphate + D-Fructose 6-phosphate (R08575, EC 2.2.1.2). Catalysed by transaldolase: tal (LEN_4512).
(8) D-Erythrose 4-phosphate + D-Xylulose 5-phosphate <=> D-Fructose 6-phosphate + D-Glyceraldehyde 3-phosphate. D-Fructose 6-phosphate + D-Glyceraldehyde 3-phosphate <=> D-Erythrose 4-phosphate + D-Xylulose 5-phosphate (R01067, EC 2.2.1.1). Catalysed by transketolase: tkt.
(9) D-Fructose 6-phosphate <=> alpha-D-Glucose 6-phosphate. alpha-D-Glucose 6-phosphate <=> D-Fructose 6-phosphate (R13199, EC 5.3.1.9). Catalysed by glucose-6-phosphate isomerase: pgi (LEN_1885).
(10) alpha-D-Glucose 6-phosphate <=> beta-D-Glucose 6-phosphate (R02739, EC 5.3.1.9). Catalysed by glucose-6-phosphate isomerase: pgi.

## Glycolysis (Embden-Meyerhof pathway), glucose => pyruvate (module M00001, complete in this genome)
(1) alpha-D-Glucose => alpha-D-Glucose 6-phosphate. ATP + alpha-D-Glucose <=> ADP + alpha-D-Glucose 6-phosphate (R01786, EC 2.7.1.2). Catalysed by glucokinase: glkA (LEN_1452), LEN_2256, LEN_4841.
(2) alpha-D-Glucose 6-phosphate <=> D-Fructose 6-phosphate. Reaction R13199 (pgi), as in step 9 of module M00004.
(3) D-Fructose 6-phosphate => D-Fructose 1,6-bisphosphate. ATP + D-Fructose 6-phosphate <=> ADP + D-Fructose 1,6-bisphosphate (R00756, EC 2.7.1.11). Catalysed by ATP-dependent phosphofructokinase / diphosphate-dependent phosphofructokinase: pfkA (LEN_4096).
(4) D-Fructose 1,6-bisphosphate <=> Glycerone phosphate + D-Glyceraldehyde 3-phosphate (R01068, EC 4.1.2.13). Catalysed by fructose-bisphosphate aldolase, class I: LEN_3967.
(5) Glycerone phosphate <=> D-Glyceraldehyde 3-phosphate. D-Glyceraldehyde 3-phosphate <=> Glycerone phosphate (R01015, EC 5.3.1.1). Catalysed by triosephosphate isomerase (TIM): tpiA (LEN_2882).
(6) D-Glyceraldehyde 3-phosphate <=> 3-Phospho-D-glyceroyl phosphate. D-Glyceraldehyde 3-phosphate + Orthophosphate + NAD+ <=> 3-Phospho-D-glyceroyl phosphate + NADH + H+ (R01061, EC 1.2.1.12). Catalysed by glyceraldehyde 3-phosphate dehydrogenase (phosphorylating): gap (LEN_3986).
(7) 3-Phospho-D-glyceroyl phosphate <=> 3-Phospho-D-glycerate. ATP + 3-Phospho-D-glycerate <=> ADP + 3-Phospho-D-glyceroyl phosphate (R01512, EC 2.7.2.3). Catalysed by phosphoglycerate kinase: pgk (LEN_3975).
(8) 3-Phospho-D-glycerate <=> 2-Phospho-D-glycerate. 2-Phospho-D-glycerate <=> 3-Phospho-D-glycerate (R01518, EC 5.4.2.12). Catalysed by 2,3-bisphosphoglycerate-independent phosphoglycerate mutase: LEN_4671.
(9) 2-Phospho-D-glycerate <=> Phosphoenolpyruvate. 2-Phospho-D-glycerate <=> Phosphoenolpyruvate + H2O (R00658, EC 4.2.1.11). Catalysed by enolase 1/2/3: eno (LEN_3474).
(10) Phosphoenolpyruvate => Pyruvate. ATP + Pyruvate <=> ADP + Phosphoenolpyruvate (R00200, EC 2.7.1.40). Catalysed by pyruvate kinase: pykA (LEN_3970).

## Citrate cycle (TCA cycle, Krebs cycle) (module M00009, complete in this genome)
(1) Acetyl-CoA + Oxaloacetate <=> Citrate. Citrate + CoA <=> Acetyl-CoA + H2O + Oxaloacetate (R00351, EC 2.3.3.1, 2.3.3.5). Catalysed by citrate synthase: LEN_4013; 2-methylcitrate synthase: LEN_3644.
(2) Citrate => Isocitrate. Citrate <=> cis-Aconitate + H2O (R01325, EC 4.2.1.3). Catalysed by aconitate hydratase 2 / 2-methylisocitrate dehydratase: LEN_2746; aconitate hydratase A / 2-methylisocitrate dehydratase: acnA (LEN_2749). Then: Isocitrate <=> cis-Aconitate + H2O (R01900, EC 4.2.1.3). Catalysed by aconitate hydratase 2 / 2-methylisocitrate dehydratase: LEN_2746; aconitate hydratase A / 2-methylisocitrate dehydratase: acnA. Alternatively: Citrate <=> Isocitrate (R01324, EC 4.2.1.3). Catalysed by aconitate hydratase 2 / 2-methylisocitrate dehydratase: LEN_2746; aconitate hydratase A / 2-methylisocitrate dehydratase: acnA.
(3) Isocitrate => 2-Oxoglutarate. Isocitrate + NADP+ <=> Oxalosuccinate + NADPH + H+ (R01899, EC 1.1.1.42). Catalysed by isocitrate dehydrogenase: LEN_0145. Then: Oxalosuccinate <=> 2-Oxoglutarate + CO2 (R00268, EC 1.1.1.42). Catalysed by isocitrate dehydrogenase: LEN_0145. Alternatively: Isocitrate + NADP+ <=> 2-Oxoglutarate + CO2 + NADPH + H+ (R00267, EC 1.1.1.42). Catalysed by isocitrate dehydrogenase: LEN_0145. Alternatively: Isocitrate + NAD+ <=> 2-Oxoglutarate + CO2 + NADH + H+ (R00709, EC 1.1.1.41). Catalysed by isocitrate dehydrogenase (NAD+): leuB (LEN_3313).
(4) 2-Oxoglutarate + Enzyme N6-(lipoyl)lysine => [Dihydrolipoyllysine-residue succinyltransferase] S-succinyldihydrolipoyllysine. 2-Oxoglutarate + Thiamin diphosphate <=> 3-Carboxy-1-hydroxypropyl-ThPP + CO2 (R00621, EC 1.2.4.2). Catalysed by 2-oxoglutarate dehydrogenase E1 component: sucA (LEN_2302). Then: 3-Carboxy-1-hydroxypropyl-ThPP + Enzyme N6-(lipoyl)lysine <=> [Dihydrolipoyllysine-residue succinyltransferase] S-succinyldihydrolipoyllysine + Thiamin diphosphate (R03316, EC 1.2.4.2). Catalysed by 2-oxoglutarate dehydrogenase E1 component: sucA. Alternatively: 2-Oxoglutarate + Enzyme N6-(lipoyl)lysine <=> [Dihydrolipoyllysine-residue succinyltransferase] S-succinyldihydrolipoyllysine + CO2 (R01700, EC 1.2.4.2). Catalysed by 2-oxoglutarate dehydrogenase E1 component: sucA.
(5) [Dihydrolipoyllysine-residue succinyltransferase] S-succinyldihydrolipoyllysine => Succinyl-CoA + Enzyme N6-(dihydrolipoyl)lysine. Succinyl-CoA + Enzyme N6-(dihydrolipoyl)lysine <=> CoA + [Dihydrolipoyllysine-residue succinyltransferase] S-succinyldihydrolipoyllysine (R02570, EC 2.3.1.61). Catalysed by 2-oxoglutarate dehydrogenase E2 component (dihydrolipoamide succinyltransferase): LEN_2301.
(6) Enzyme N6-(dihydrolipoyl)lysine => Enzyme N6-(lipoyl)lysine. Enzyme N6-(dihydrolipoyl)lysine + NAD+ <=> Enzyme N6-(lipoyl)lysine + NADH + H+ (R07618, EC 1.8.1.4). Catalysed by dihydrolipoyl dehydrogenase: LEN_2300, lpdA (LEN_4268).
(7) Succinyl-CoA <=> Succinate. ATP + Succinate + CoA <=> ADP + Orthophosphate + Succinyl-CoA (R00405, EC 6.2.1.5). Catalysed by succinyl-CoA synthetase alpha subunit: sucD (LEN_1093); succinyl-CoA synthetase beta subunit: sucC (LEN_1092).
(8) Succinate <=> Fumarate. Quinone + Succinate <=> Hydroquinone + Fumarate (R02164, EC 1.3.5.1). Catalysed by succinate dehydrogenase flavoprotein subunit: sdhA (LEN_1992); succinate dehydrogenase iron-sulfur subunit: sdhB (LEN_1993); succinate dehydrogenase cytochrome b subunit: sdhC (LEN_1990); succinate dehydrogenase membrane anchor subunit: sdhD (LEN_1991).
(9) Fumarate <=> (S)-Malate. (S)-Malate <=> Fumarate + H2O (R01082, EC 4.2.1.2). Catalysed by fumarate hydratase, class I: fumB (LEN_1970); fumarate hydratase, class II: fumC (LEN_2310).
(10) (S)-Malate => Oxaloacetate. (S)-Malate + NAD+ <=> Oxaloacetate + NADH + H+ (R00342, EC 1.1.1.37). Catalysed by malate dehydrogenase: mdh (LEN_1392). Alternatively: (S)-Malate + Quinone <=> Oxaloacetate + Hydroquinone (R00361, EC 1.1.5.4). Catalysed by malate dehydrogenase (quinone): LEN_2644.

## Methylcitrate cycle (module M00982, complete in this genome)
(1) Oxaloacetate + Propanoyl-CoA <=> 2-Methylcitrate. 2-Methylcitrate + CoA <=> Propanoyl-CoA + Oxaloacetate + H2O (R00931, EC 2.3.3.5). Catalysed by 2-methylcitrate synthase: LEN_3644.
(2) 2-Methylcitrate => 2-Methyl-trans-aconitate. Reaction R11263. No gene is listed for this step.
(3) 2-Methyl-trans-aconitate => (Z)-But-2-ene-1,2,3-tricarboxylate. Reaction R11264. No gene is listed for this step.
- Alternative to steps 2-3: 2-Methylcitrate => (Z)-But-2-ene-1,2,3-tricarboxylate. 2-Methylcitrate <=> (Z)-But-2-ene-1,2,3-tricarboxylate + H2O (R04424, EC 4.2.1.79). Catalysed by 2-methylcitrate dehydratase: LEN_3630.
(4) (Z)-But-2-ene-1,2,3-tricarboxylate <=> (2S,3R)-3-Hydroxybutane-1,2,3-tricarboxylate. (2S,3R)-3-Hydroxybutane-1,2,3-tricarboxylate <=> (Z)-But-2-ene-1,2,3-tricarboxylate + H2O (R04425, EC 4.2.1.99). Catalysed by aconitate hydratase 2 / 2-methylisocitrate dehydratase: LEN_2746; aconitate hydratase A / 2-methylisocitrate dehydratase: acnA.
(5) (2S,3R)-3-Hydroxybutane-1,2,3-tricarboxylate <=> Succinate. (2S,3R)-3-Hydroxybutane-1,2,3-tricarboxylate <=> Pyruvate + Succinate (R00409, EC 4.1.3.30). Catalysed by isocitrate/methylisocitrate lyase: aceA (LEN_4720); methylisocitrate lyase: LEN_3645.
(6) Succinate <=> Fumarate. Reaction R02164 (sdhA, sdhB, sdhC, sdhD), as in step 8 of module M00009.
(7) Fumarate <=> (S)-Malate. Reaction R01082 (fumB, fumC), as in step 9 of module M00009.
(8) (S)-Malate => Oxaloacetate. Reaction R00342 (mdh), as in step 10 of module M00009. Alternatively: Reaction R00361 (LEN_2644), as in step 10 of module M00009.

## Glyoxylate cycle (module M00012, complete in this genome)
(1) Acetyl-CoA + Oxaloacetate <=> Citrate. Reaction R00351 (LEN_4013, LEN_3644), as in step 1 of module M00009.
(2) Citrate => cis-Aconitate. Reaction R01325 (LEN_2746, acnA), as in step 2 of module M00009.
(3) cis-Aconitate => Isocitrate. Reaction R01900 (LEN_2746, acnA), as in step 2 of module M00009.
(4) Isocitrate => Glyoxylate. Isocitrate <=> Succinate + Glyoxylate (R00479, EC 4.1.3.1). Catalysed by isocitrate/methylisocitrate lyase: aceA.
(5) Acetyl-CoA + Glyoxylate <=> (S)-Malate. (S)-Malate + CoA <=> Acetyl-CoA + H2O + Glyoxylate (R00472, EC 2.3.3.9). Catalysed by malate synthase: aceB (LEN_4721).
(6) (S)-Malate <=> Oxaloacetate. Reaction R00342 (mdh), as in step 10 of module M00009.

## Entner-Doudoroff pathway, glucose-6P => glyceraldehyde-3P + pyruvate (module M00008, complete in this genome)
(1) beta-D-Glucose 6-phosphate => D-Glucono-1,5-lactone 6-phosphate. Reaction R02736 (zwf, LEN_2257), as in step 1 of module M00004.
(2) D-Glucono-1,5-lactone 6-phosphate => 6-Phospho-D-gluconate. Reaction R02035 (pgl, LEN_2255, LEN_0552), as in step 2 of module M00004.
(3) 6-Phospho-D-gluconate => 2-Dehydro-3-deoxy-6-phospho-D-gluconate. 6-Phospho-D-gluconate <=> 2-Dehydro-3-deoxy-6-phospho-D-gluconate + H2O (R02036, EC 4.2.1.12). Catalysed by phosphogluconate dehydratase: LEN_0129.
(4) 2-Dehydro-3-deoxy-6-phospho-D-gluconate <=> D-Glyceraldehyde 3-phosphate + Pyruvate (R05605, EC 4.1.2.14). Catalysed by 2-dehydro-3-deoxyphosphogluconate aldolase / (4S)-4-hydroxy-2-oxoglutarate aldolase: kdgA (LEN_0131).

## Glycine cleavage system (module M00621, complete in this genome)
(1) Glycine + Lipoylprotein <=> [Protein]-S8-aminomethyldihydrolipoyllysine + CO2 (R03425, EC 1.4.4.2). Catalysed by glycine cleavage system P protein (glycine dehydrogenase): gcvP (LEN_3410).
(2) [Protein]-S8-aminomethyldihydrolipoyllysine + Tetrahydrofolate <=> Dihydrolipoylprotein + 5,10-Methylenetetrahydrofolate + Ammonia (R04125, EC 2.1.2.10). Catalysed by glycine cleavage system T protein (aminomethyltransferase): gcvT (LEN_3842).
(3) Dihydrolipoylprotein => Lipoylprotein. Dihydrolipoylprotein + NAD+ <=> Lipoylprotein + NADH + H+ (R03815, EC 1.8.1.4). Catalysed by dihydrolipoyl dehydrogenase: LEN_2300, lpdA.
(4) From the substrate of step 2: Glycine + Tetrahydrofolate => Ammonia + 5,10-Methylenetetrahydrofolate. Glycine + Tetrahydrofolate + NAD+ <=> 5,10-Methylenetetrahydrofolate + Ammonia + CO2 + NADH + H+ (R01221, EC 1.4.1.27). Catalysed by glycine cleavage system P protein (glycine dehydrogenase): gcvP; dihydrolipoyl dehydrogenase: LEN_2300, lpdA; glycine cleavage system T protein (aminomethyltransferase): gcvT; glycine cleavage system H protein: gcvH (LEN_3840).

## Reductive pentose phosphate cycle (Calvin cycle) (module M00165, partly present)
(1) CO2 + D-Ribulose 1,5-bisphosphate => 3-Phospho-D-glycerate. Reaction R00024. No gene is listed for this step.
(2) 3-Phospho-D-glycerate <=> 3-Phospho-D-glyceroyl phosphate. Reaction R01512 (pgk), as in step 7 of module M00001.
(3) 3-Phospho-D-glyceroyl phosphate <=> D-Glyceraldehyde 3-phosphate. Reaction R01061 (gap), as in step 6 of module M00001.
(4) D-Glyceraldehyde 3-phosphate <=> Glycerone phosphate. Reaction R01015 (tpiA), as in step 5 of module M00001.
(5) D-Glyceraldehyde 3-phosphate + Glycerone phosphate <=> D-Fructose 1,6-bisphosphate. Reaction R01068 (LEN_3967), as in step 4 of module M00001.
(6) D-Fructose 1,6-bisphosphate => D-Fructose 6-phosphate. D-Fructose 1,6-bisphosphate + H2O <=> D-Fructose 6-phosphate + Orthophosphate (R00762, EC 3.1.3.11). Catalysed by fructose-1,6-bisphosphatase I: fbp (LEN_0040).
(7) D-Fructose 6-phosphate + D-Glyceraldehyde 3-phosphate <=> D-Erythrose 4-phosphate + D-Xylulose 5-phosphate. Reaction R01067 (tkt), as in step 8 of module M00004.
(8) D-Erythrose 4-phosphate + Glycerone phosphate => Sedoheptulose 1,7-bisphosphate. Sedoheptulose 1,7-bisphosphate <=> Glycerone phosphate + D-Erythrose 4-phosphate (R01829, EC 4.1.2.13). Catalysed by fructose-bisphosphate aldolase, class I: LEN_3967.
(9) From the product of step 7: D-Erythrose 4-phosphate + D-Fructose 6-phosphate <=> Sedoheptulose 7-phosphate + D-Glyceraldehyde 3-phosphate. Reaction R08575 (tal), as in step 7 of module M00004.
(10) From the product of step 8: Sedoheptulose 1,7-bisphosphate => Sedoheptulose 7-phosphate. Reaction R01845. No gene is listed for this step.
(11) Sedoheptulose 7-phosphate + D-Glyceraldehyde 3-phosphate <=> D-Ribose 5-phosphate + D-Xylulose 5-phosphate. Reaction R01641 (tkt), as in step 6 of module M00004.
(12) D-Ribose 5-phosphate <=> D-Ribulose 5-phosphate. Reaction R01056 (LEN_4076), as in step 5 of module M00004.
(13) From the product of step 11: D-Xylulose 5-phosphate <=> D-Ribulose 5-phosphate. Reaction R01529 (rpe), as in step 4 of module M00004.
(14) D-Ribulose 5-phosphate => D-Ribulose 1,5-bisphosphate. Reaction R01523. No gene is listed for this step.

## Serine biosynthesis, glycerate-3P => serine (module M00020, partly present)
(1) 3-Phospho-D-glycerate => 3-Phosphonooxypyruvate. 3-Phospho-D-glycerate + NAD+ <=> 3-Phosphonooxypyruvate + NADH + H+ (R01513, EC 1.1.1.95). Catalysed by D-3-phosphoglycerate dehydrogenase / 2-oxoglutarate reductase: serA (LEN_3611).
(2) 3-Phosphonooxypyruvate => O-Phospho-L-serine. O-Phospho-L-serine + 2-Oxoglutarate <=> 3-Phosphonooxypyruvate + L-Glutamate (R04173, EC 2.6.1.52). Catalysed by phosphoserine aminotransferase: LEN_2046.
(3) O-Phospho-L-serine => L-Serine. Reaction R00582. No gene is listed for this step.

## C4-dicarboxylic acid cycle, NADP - malic enzyme type (module M00172, partly present)
(1) Phosphoenolpyruvate => Oxaloacetate. Orthophosphate + Oxaloacetate <=> H2O + Phosphoenolpyruvate + CO2 (R00345, EC 4.1.1.31). Catalysed by phosphoenolpyruvate carboxylase: ppc (LEN_4604).
(2) Oxaloacetate <=> (S)-Malate. Reaction R00343. No gene is listed for this step.
(3) (S)-Malate <=> Pyruvate + CO2. (S)-Malate + NADP+ <=> Pyruvate + CO2 + NADPH + H+ (R00216, EC 1.1.1.40). Catalysed by malate dehydrogenase (oxaloacetate-decarboxylating)(NADP+): malS (LEN_0502).
(4) Pyruvate => Phosphoenolpyruvate. Reaction R00206. No gene is listed for this step.

## Further reactions
- Acetyl-CoA => Malonyl-CoA. ATP + Acetyl-CoA + HCO3- <=> ADP + Orthophosphate + Malonyl-CoA (R00742, EC 6.4.1.2). Catalysed by acetyl-CoA carboxylase, biotin carboxylase subunit: accC (LEN_4180); acetyl-CoA carboxylase carboxyl transferase subunit alpha: accA (LEN_1726); acetyl-CoA carboxylase carboxyl transferase subunit beta: accD (LEN_2889); acetyl-CoA carboxylase biotin carboxyl carrier protein: LEN_4179.
- 3-Hydroxypropionyl-CoA => Propenoyl-CoA. 3-Hydroxypropionyl-CoA <=> Propenoyl-CoA + H2O (R03045, EC 4.2.1.17). Catalysed by 3-hydroxyacyl-CoA dehydrogenase / enoyl-CoA hydratase / 3-hydroxybutyryl-CoA epimerase: LEN_3265.
- Crotonoyl-CoA <=> (S)-3-Hydroxybutanoyl-CoA. (S)-3-Hydroxybutanoyl-CoA <=> Crotonoyl-CoA + H2O (R03026, EC 4.2.1.150, 4.2.1.17). Catalysed by short-chain-enoyl-CoA hydratase: LEN_1787; 3-hydroxyacyl-CoA dehydrogenase / enoyl-CoA hydratase / 3-hydroxybutyryl-CoA epimerase: LEN_3265.
- (S)-3-Hydroxybutanoyl-CoA <=> Acetoacetyl-CoA. (S)-3-Hydroxybutanoyl-CoA + NAD+ <=> Acetoacetyl-CoA + NADH + H+ (R01975, EC 1.1.1.35). Catalysed by 3-hydroxyacyl-CoA dehydrogenase / enoyl-CoA hydratase / 3-hydroxybutyryl-CoA epimerase: LEN_3265; 3-hydroxyacyl-CoA dehydrogenase: LEN_2117.
- Acetoacetyl-CoA <=> Acetyl-CoA. 2 Acetyl-CoA <=> CoA + Acetoacetyl-CoA (R00238, EC 2.3.1.9). Catalysed by acetyl-CoA C-acetyltransferase: LEN_0412, LEN_3032.
- Pyruvate => Phosphoenolpyruvate. ATP + Pyruvate + H2O <=> AMP + Phosphoenolpyruvate + Orthophosphate (R00199, EC 2.7.9.2). Catalysed by pyruvate, water dikinase: LEN_2156.
- Acetoacetyl-CoA <=> (R)-3-Hydroxybutanoyl-CoA. (R)-3-Hydroxybutanoyl-CoA + NADP+ <=> Acetoacetyl-CoA + NADPH + H+ (R01977, EC 1.1.1.36). Catalysed by acetoacetyl-CoA reductase: LEN_0496, LEN_3171, LEN_3173.
- Hydrogen peroxide => Oxygen. 2 Hydrogen peroxide <=> Oxygen + 2 H2O (R00009, EC 1.11.1.6). Catalysed by catalase: LEN_0115, katA (LEN_1841), katB (LEN_2444), LEN_2524.
- Glycine => L-Serine. 5,10-Methylenetetrahydrofolate + Glycine + H2O <=> Tetrahydrofolate + L-Serine (R00945, EC 2.1.2.1). Catalysed by glycine hydroxymethyltransferase: glyA (LEN_1030).
- D-Glycerate => 3-Phospho-D-glycerate. ATP + D-Glycerate <=> ADP + 3-Phospho-D-glycerate (R01514, EC 2.7.1.31). Catalysed by D-glycerate 3-kinase: LEN_3759.
- Acetate => Acetyl-CoA. ATP + Acetate + CoA <=> AMP + Diphosphate + Acetyl-CoA (R00235, EC 6.2.1.1). Catalysed by acetyl-CoA synthetase: acsA (LEN_0371).
- 10-Formyltetrahydrofolate => 5,10-Methenyltetrahydrofolate. 5,10-Methenyltetrahydrofolate + H2O <=> 10-Formyltetrahydrofolate + H+ (R01655, EC 3.5.4.9). Catalysed by methylenetetrahydrofolate dehydrogenase (NADP+) / methenyltetrahydrofolate cyclohydrolase: folD (LEN_2135).
- 5,10-Methenyltetrahydrofolate => 5,10-Methylenetetrahydrofolate. 5,10-Methylenetetrahydrofolate + NADP+ <=> 5,10-Methenyltetrahydrofolate + NADPH (R01220, EC 1.5.1.5). Catalysed by methylenetetrahydrofolate dehydrogenase (NADP+) / methenyltetrahydrofolate cyclohydrolase: folD.
- 5,10-Methylenetetrahydrofolate => 5-Methyltetrahydrofolate. 5-Methyltetrahydrofolate + NAD+ <=> 5,10-Methylenetetrahydrofolate + NADH + H+ (R07168, EC 1.5.1.54). Catalysed by methylenetetrahydrofolate reductase (NADH): metF (LEN_3883).
- 3-Oxopropanoate => Acetyl-CoA. 3-Oxopropanoate + CoA + NAD+ <=> Acetyl-CoA + CO2 + NADH + H+ (R00705, EC 1.2.1.18, 1.2.1.27). Catalysed by malonate-semialdehyde dehydrogenase (acetylating) / methylmalonate-semialdehyde dehydrogenase: iolA (LEN_4356).
- 3-Oxopropanoate => Acetyl-CoA. 3-Oxopropanoate + CoA + NADP+ <=> Acetyl-CoA + CO2 + NADPH + H+ (R00706, EC 1.2.1.18). Catalysed by malonate-semialdehyde dehydrogenase (acetylating) / methylmalonate-semialdehyde dehydrogenase: iolA.
- O-Acetyl-L-serine + Hydrogen sulfide => L-Cysteine. O-Acetyl-L-serine + Hydrogen sulfide <=> L-Cysteine + Acetate (R00897, EC 2.5.1.47). Catalysed by cysteine synthase: LEN_3695, LEN_3964.
- D-Ribose 5-phosphate <=> 5-Phospho-alpha-D-ribose 1-diphosphate. ATP + D-Ribose 5-phosphate <=> AMP + 5-Phospho-alpha-D-ribose 1-diphosphate (R01049, EC 2.7.6.1). Catalysed by ribose-phosphate pyrophosphokinase: prsA (LEN_1335).
- Pyruvate => Acetyl-CoA. Pyruvate + CoA + NAD+ <=> Acetyl-CoA + CO2 + NADH + H+ (R00209, EC 1.2.1.104). Catalysed by pyruvate dehydrogenase E1 component: LEN_0510; dihydrolipoyl dehydrogenase: LEN_2300, lpdA; pyruvate dehydrogenase E2 component (dihydrolipoyllysine-residue acetyltransferase): bkdH (LEN_4270).
- Crotonoyl-CoA => Butanoyl-CoA. Butanoyl-CoA + NAD+ <=> Crotonoyl-CoA + NADH + H+ (R01171, EC 1.3.1.44). Catalysed by enoyl-[acyl-carrier protein] reductase / trans-2-enoyl-CoA reductase (NAD+): fabI (LEN_4374).
- 2-Oxoglutarate => Succinyl-CoA. 2-Oxoglutarate + CoA + NAD+ <=> Succinyl-CoA + CO2 + NADH + H+ (R08549, EC 1.2.1.105). Catalysed by 2-oxoglutarate dehydrogenase E1 component: sucA; dihydrolipoyl dehydrogenase: LEN_2300, lpdA; 2-oxoglutarate dehydrogenase E2 component (dihydrolipoamide succinyltransferase): LEN_2301.
- alpha-D-Glucose 6-phosphate <=> beta-D-Fructose 6-phosphate (R02740, EC 5.3.1.9). Catalysed by glucose-6-phosphate isomerase: pgi.
- L-Serine => Ammonia + Pyruvate. L-Serine <=> Pyruvate + Ammonia (R00220, EC 4.3.1.17, 4.3.1.19). Catalysed by L-serine dehydratase: LEN_3780; threonine dehydratase: LEN_4127; L-serine/L-threonine ammonia-lyase: LEN_2349.
- Formaldehyde => Formate. S-Formylglutathione + H2O <=> Formate + Glutathione (R00527, EC 3.1.2.12). Catalysed by S-formylglutathione hydrolase: LEN_4600.
- Formaldehyde => Formate. S-(Hydroxymethyl)glutathione + NAD+ <=> S-Formylglutathione + NADH + H+ (R06983, EC 1.1.1.284). Catalysed by S-(hydroxymethyl)glutathione dehydrogenase / alcohol dehydrogenase: LEN_4602.

## Modules complete in this genome
- Citrate cycle, first carbon oxidation, oxaloacetate => 2-oxoglutarate (M00010)
- Citrate cycle, second carbon oxidation, 2-oxoglutarate => oxaloacetate (M00011)
- Glyoxylate cycle (M00012)
- Glycolysis, core module involving three-carbon compounds (M00002)
- Pentose phosphate pathway (Pentose phosphate cycle) (M00004)
- PRPP biosynthesis, ribose-5P => PRPP (M00005)
- Pentose phosphate pathway, oxidative phase, glucose-6P => ribulose-5P (M00006)
- Glycolysis (Embden-Meyerhof pathway), glucose => pyruvate (M00001)
- Pentose phosphate pathway, non-oxidative phase, fructose-6P => ribose-5P (M00007)
- Entner-Doudoroff pathway, glucose-6P => glyceraldehyde-3P + pyruvate (M00008)
- Citrate cycle (TCA cycle, Krebs cycle) (M00009)
- Glycine cleavage system (M00621)
- CAM (Crassulacean acid metabolism), dark (M00168)
- Pyruvate oxidation, pyruvate => acetyl-CoA (M00307)
- Methylcitrate cycle (M00982)
